One subsystem of iCfel (maureencarey/paradigm), a genome-scale metabolic model of an organism or community that the file does not name: 4 reactions.
The model file names no subsystems; reactions are grouped by the subsystem or pathway that their identifiers have in BiGG, VMH, KEGG or MetaCyc, so a group may be only a fragment of its pathway.

reaction | equation | compartment | EC | gene rule | PMID
Glutathione peroxidase | 2 Reduced glutathione + Hydrogen peroxide => Oxidized glutathione + 2 H2O | extracellular | 1.11.1.9 | - | -
Glutathione-disulfide reductase | Oxidized glutathione + H+ + Nicotinamide adenine dinucleotide - reduced => 2 Reduced glutathione + Nicotinamide adenine dinucleotide | cytoplasm | 1.8.1.7 | - | -
Glutathione peridoxase | 2 Reduced glutathione + Hydrogen peroxide => Oxidized glutathione + 2 H2O | cytoplasm | 1.11.1.9 | - | -
Glutathione hydralase (periplasmic) | Reduced glutathione + H2O => Cys Gly + L-Glutamate | cytoplasm | 3.4.19.13 | - | -

Subsystem: Glutathione metabolism